Oxidative phosphorylation - Salmonella enterica subsp. enterica serovar Pullorum
KEGG pathway seep00190
Organism: Salmonella enterica subsp. enterica serovar Pullorum (Prokaryotes > Bacteria > Enterobacteria > Salmonella)
Projected from a reference pathway through KEGG orthologs, so not all of it need apply to this organism.
Class: Metabolism > Energy metabolism

[Reactions]
Succinate + Quinone => Fumarate + Hydroquinone. Quinone + Succinate <=> Hydroquinone + Fumarate (R02164, EC 1.3.5.1). Catalysed by succinate dehydrogenase iron-sulfur subunit: sdhB (I137_10180); succinate dehydrogenase cytochrome b subunit: I137_10195; succinate dehydrogenase membrane anchor subunit: sdhD (I137_10190); succinate dehydrogenase flavoprotein subunit: I137_20745; succinate dehydrogenase iron-sulfur subunit: I137_20740; succinate dehydrogenase subunit C: I137_20735; succinate dehydrogenase subunit D: I137_20730.
Ubiquinone + NADH + H+ => Ubiquinol + NAD+. Ubiquinone + NADH + H+ + 4 H+ <=> Ubiquinol + NAD+ + 4 H+ (R11945, EC 7.1.1.2). Catalysed by NADH-quinone oxidoreductase subunit A: I137_02580; NADH-quinone oxidoreductase subunit B: I137_02585; NADH-quinone oxidoreductase subunit E: I137_02595; NADH-quinone oxidoreductase subunit F: I137_02600; NADH-quinone oxidoreductase subunit G: I137_02605; NADH-quinone oxidoreductase subunit H: I137_02610; NADH-quinone oxidoreductase subunit I: I137_02615; NADH-quinone oxidoreductase subunit J: I137_02620; NADH-quinone oxidoreductase subunit K: I137_02625; NADH-quinone oxidoreductase subunit L: I137_02630; NADH-quinone oxidoreductase subunit M: I137_02635; NADH-quinone oxidoreductase subunit N: I137_02640; NADH-quinone oxidoreductase subunit C/D: I137_02590.

[Other genes on the map]
I137_04645: NADH dehydrogenase [K03885; EC 1.6.5.9]
I137_11510: protoheme IX farnesyltransferase [K02257; EC 2.5.1.141]
I137_11505: cytochrome O ubiquinol oxidase [K02300]
I137_11500: cytochrome O ubiquinol oxidase [K02299]
I137_11495: cytochrome O ubiquinol oxidase [K02298; EC 7.1.1.3]
I137_11490: cytochrome O ubiquinol oxidase [K02297; EC 7.1.1.3]
I137_07265: cytochrome BD oxidase subunit I [K00425; EC 7.1.1.7]
I137_11890: cytochrome D ubiquinol oxidase subunit I [K00425; EC 7.1.1.7]
I137_07270: cytochrome BD oxidase subunit II [K00426; EC 7.1.1.7]
I137_10150: cytochrome BD oxidase subunit II [K00426; EC 7.1.1.7]
I137_11885: ubiquinol oxidase subunit II, cyanide insensitive [K00426; EC 7.1.1.7]
I137_10145: hypothetical protein [K00424; EC 7.1.1.7]
I137_07275: membrane protein [K22501; EC 7.1.1.7]
I137_17790: F0F1 ATP synthase subunit alpha [K02111; EC 7.1.2.2, 7.2.2.1]
I137_17800: F0F1 ATP synthase subunit beta [K02112; EC 7.1.2.2, 7.2.2.1]
I137_17795: F0F1 ATP synthase subunit gamma [K02115]
I137_17785: F0F1 ATP synthase subunit delta [K02113]
atpC (I137_17805): F0F1 ATP synthase subunit epsilon [K02114]
I137_17770: F0F1 ATP synthase subunit A [K02108]
I137_17780: F0F1 ATP synthase subunit B [K02109]
I137_17775: F0F1 ATP synthase subunit C [K02110]
I137_21105: inorganic pyrophosphatase [K01507; EC 3.6.1.1]
I137_01700: polyphosphate kinase [K00937; EC 2.7.4.1]

[Modules complete in this genome]
Fumarate reductase, prokaryotes (M00150)
Cytochrome bd ubiquinol oxidase (M00153)
NADH:quinone oxidoreductase, prokaryotes (M00144)
Cytochrome o ubiquinol oxidase (M00417)
F-type ATPase, prokaryotes and chloroplasts (M00157)
